One subsystem of SRR9220391.asm1 (Gibbons-Lab/2021_microbiome_course_data), a genome-scale metabolic model of an organism or community that the file does not name: 3 reactions and 5 genes.
The model file names no subsystems; reactions are grouped by the subsystem or pathway that their identifiers have in BiGG, VMH, KEGG or MetaCyc, so a group may be only a fragment of its pathway.

1. D Galactosamine transport via PEPPyr  periplasm
   D Galactosamine C6H13NO5 [periplasm] + Phosphoenolpyruvate [cytosol] -> D Galactosamine 6 phosphate C6H14NO8P [cytosol] + Pyruvate [cytosol]
   Genes: k141_175_166 and k141_175_171 and k141_175_172

2. N Acetyl D Galactosamine 6 phosphate isomerase, EC 5.3.1.-
   D Galactosamine 6 phosphate C6H14NO8P + H2O -> Ammonium + D-Tagatose 6-phosphate  (cytosol)
   Genes: k141_175_173

3. Raffinose hydrolase, EC 3.2.1.26
   H2O + Raffinose -> D-Fructose + Melibiose  (periplasm)
   Genes: k141_100_97

Genes: k141_175_173, k141_175_166, k141_175_171, k141_175_172, k141_100_97

Subsystem: Alternate Carbon source